Aminoacyl-tRNA biosynthesis in Enterococcus faecium DO
Subsystem of Path2Models BMID000000142785, a genome-scale metabolic model of Enterococcus faecium DO. It holds 27 reactions and 58 genes.
The model assigns no subsystems; reactions are grouped by the KEGG pathway of their KEGG reaction, so a group may be only a fragment of its pathway. Arrows are two-way because the pipeline did not curate directions.

1. selenophosphate:L-seryl-tRNASec selenium transferase (MNXR55909_i), EC 2.9.1.1
   H(+) + phosphate + L-selenocysteinyl-tRNA(Sec) <-> selenophosphate + L-seryl-tRNA(Sec)  (intracellular)
   Genes: HMPREF0351_11041

2. L-serine:tRNASec ligase (AMP-forming) (MNXR60695_i), EC 6.1.1.11
   H(+) + ATP + L-serine + tRNA(Sec) <-> diphosphate(3-) + AMP + L-seryl-tRNA(Sec)  (intracellular)
   Genes: HMPREF0351_12689 or MetaCyc_GAK_2503_MONOMER

3. L-Isoleucine:tRNA(Ile) ligase (AMP-forming) (MNXR48610_i), EC 6.1.1.5
   H(+) + diphosphate(3-) + AMP + L-isoleucyl-tRNA(Ile) <-> L-isoleucine zwitterion + ATP + tRNA(Ile)  (intracellular)
   Genes: HMPREF0351_10802 or MetaCyc_GAK_428_MONOMER or MetaCyc_GAK_2502_MONOMER

4. L-Asparagine:tRNA(Asn) ligase (AMP-forming) (MNXR48605_i), EC 6.1.1.22
   H(+) + diphosphate(3-) + AMP + Asn-tRNA(Asn) <-> L-asparagine zwitterion + ATP + tRNA(Asn)  (intracellular)
   Genes: HMPREF0351_11894 or MetaCyc_GAK_1701_MONOMER

5. L-Aspartate:tRNAAsp ligase (AMP-forming) (MNXR48604_i), EC 6.1.1.-, 6.1.1.23
   ATP + L-aspartate(1-) + tRNA(Asn) <-> diphosphate(3-) + AMP + L-aspartyl-tRNA(Asn)  (intracellular)
   Genes: MetaCyc_GAK_1701_MONOMER

6. L-Aspartate:tRNA(Asp) ligase (AMP-forming) (MNXR55086_i), EC 6.1.1.12, 6.1.1.23
   ATP + L-aspartate(1-) + tRNA(Asp) <-> diphosphate(3-) + AMP + L-aspartyl-tRNA(Asn)  (intracellular)
   Genes: HMPREF0351_12434 or MetaCyc_GAK_14_MONOMER

7. Asp-tRNA(Asn):L-glutamine amido-ligase (ADP-forming) (MNXR36000_i), EC 6.3.5.6
   H2O + ATP + L-glutamine zwitterion + L-aspartyl-tRNA(Asn) <-> 2 H(+) + ADP + L-glutamate + Asn-tRNA(Asn) + phosphate  (intracellular)
   Genes: HMPREF0351_11605 or HMPREF0351_11606 or HMPREF0351_11607 or MetaCyc_GAK_2596_MONOMER or MetaCyc_GAK_1682_MONOMER or MetaCyc_GAK_159_MONOMER

8. Glu-tRNA(Gln):L-glutamine amido-ligase(ADP-forming) (MNXR59559_i), EC 6.3.5.7
   H2O + ATP + L-glutamine zwitterion + L-glutamyl-tRNA(Glu) <-> 2 H(+) + ADP + L-glutamate + Gln-tRNA(Gln) + phosphate  (intracellular)
   Genes: HMPREF0351_11605 or HMPREF0351_11606 or HMPREF0351_11607 or MetaCyc_GAK_2596_MONOMER or MetaCyc_GAK_1682_MONOMER or MetaCyc_GAK_159_MONOMER

9. L-Glutamine:tRNA(Gln) ligase (AMP-forming) (MNXR35885_i), EC 6.1.1.18
   H(+) + diphosphate(3-) + AMP + Gln-tRNA(Gln) <-> ATP + L-glutamine zwitterion + tRNA(Gln)  (intracellular)

10. L-Glutamate:tRNA(Gln) ligase (AMP-forming) (MNXR59509_i), EC 6.1.1.24
   H(+) + ATP + tRNA(Gln) + L-glutamate <-> diphosphate(3-) + AMP + L-glutamyl-tRNA(Glu)  (intracellular)
   Genes: HMPREF0351_12604 or MetaCyc_GAK_1446_MONOMER

11. L-glutamate:tRNA(Glu) ligase (AMP-forming) (MNXR48752_i), EC 6.1.1.17, 6.1.1.24
   ATP + L-glutamate + tRNA(Glu) <-> diphosphate(3-) + AMP + L-glutamyl-tRNA(Glu)  (intracellular)
   Genes: HMPREF0351_12604 or MetaCyc_GAK_1446_MONOMER

12. L-Histidine:tRNA(His) ligase (AMP-forming) (MNXR48609_i), EC 6.1.1.21
   H(+) + diphosphate(3-) + AMP + L-histidyl-tRNA(His) <-> L-histidine zwitterion + ATP + tRNA(His)  (intracellular)
   Genes: HMPREF0351_12435 or MetaCyc_GAK_15_MONOMER

13. L-Phenylalanine:tRNA(Ala) ligase (AMP-forming) (MNXR48614_i), EC 6.1.1.20
   H(+) + diphosphate(3-) + AMP + L-phenylalanyl-tRNA(Phe) <-> ATP + tRNA(Phe) + L-phenylalanine  (intracellular)
   Genes: HMPREF0351_11282 or HMPREF0351_11283 or MetaCyc_GAK_1213_MONOMER or MetaCyc_GAK_1211_MONOMER or MetaCyc_GAK_1212_MONOMER

14. L-Arginine:tRNA(Arg) ligase (AMP-forming) (MNXR48603_i), EC 6.1.1.19
   2 H(+) + diphosphate(3-) + AMP + Arg-tRNA(Arg) <-> ATP + L-argininium(1+) + tRNA(Arg)  (intracellular)
   Genes: HMPREF0351_11691 or MetaCyc_GAK_3097_MONOMER or MetaCyc_GAK_2768_MONOMER

15. L-Cysteine:tRNA(Cys) ligase (AMP-forming) (MNXR55176_i), EC 6.1.1.16
   H(+) + ATP + L-cysteine zwitterion + tRNA(Cys) <-> diphosphate(3-) + AMP + L-cysteinyl-tRNA(Cys)  (intracellular)
   Genes: HMPREF0351_12602 or MetaCyc_GAK_1378_MONOMER

16. glycine:tRNA(Gly) ligase (AMP-forming) (MNXR48608_i), EC 6.1.1.14
   H(+) + diphosphate(3-) + AMP + glycyl-tRNA(Gly) <-> glycine + ATP + tRNA(Gly)  (intracellular)
   Genes: HMPREF0351_11972 or HMPREF0351_11973 or MetaCyc_GAK_334_MONOMER or MetaCyc_GAK_335_MONOMER

17. L-Serine:tRNA(Ser) ligase (AMP-forming) (MNXR48615_i), EC 6.1.1.11
   H(+) + diphosphate(3-) + AMP + L-seryl-tRNA(Ser) <-> ATP + L-serine + tRNA(Ser)  (intracellular)
   Genes: HMPREF0351_12689 or MetaCyc_GAK_2503_MONOMER

18. L-Methionine:tRNAMet ligase (AMP-forming) (MNXR48613_i), EC 6.1.1.10
   H(+) + diphosphate(3-) + AMP + Met-tRNA(Met) <-> ATP + L-methionine zwitterion + tRNA(Met)  (intracellular)
   Genes: HMPREF0351_12258 or MetaCyc_GAK_2021_MONOMER or MetaCyc_GAK_1076_MONOMER

19. L-Valine:tRNAVal ligase (AMP-forming) (MNXR50045_i), EC 6.1.1.9
   H(+) + diphosphate(3-) + AMP + L-valyl-tRNA(Val) <-> L-valine zwitterion + ATP + tRNA(Val)  (intracellular)
   Genes: HMPREF0351_12186 or MetaCyc_GAK_289_MONOMER

20. L-Alanine:tRNA(Ala) ligase (AMP-forming) (MNXR39686_i), EC 6.1.1.7
   H(+) + diphosphate(3-) + AMP + Ala-tRNA(Ala) <-> ATP + L-alanine zwitterion + tRNA(Ala)  (intracellular)
   Genes: HMPREF0351_11337 or MetaCyc_GAK_2992_MONOMER or MetaCyc_GAK_2763_MONOMER or MetaCyc_GAK_2161_MONOMER

21. L-Lysine:tRNALys ligase (AMP-forming) (MNXR55679_i), EC 6.1.1.6
   H(+) + ATP + L-lysinium(1+) + MNXM95609 <-> diphosphate(3-) + AMP + L-lysyl-tRNA(Lys)  (intracellular)
   Genes: HMPREF0351_12541 or MetaCyc_GAK_3079_MONOMER or MetaCyc_GAK_3040_MONOMER or MetaCyc_GAK_580_MONOMER

22. L-Leucine:tRNA(Leu) ligase (AMP-forming) (MNXR48611_i), EC 6.1.1.4
   H(+) + diphosphate(3-) + AMP + Leu-tRNA(Leu) <-> L-leucine zwitterion + ATP + tRNA(Leu)  (intracellular)
   Genes: HMPREF0351_12530 or MetaCyc_GAK_1646_MONOMER

23. L-Threonine:tRNA(Thr) ligase (AMP-forming) (MNXR48616_i), EC 6.1.1.3
   H(+) + diphosphate(3-) + AMP + L-threonyl-tRNA(Thr) <-> L-threonine zwitterion + ATP + tRNA(Thr)  (intracellular)
   Genes: HMPREF0351_10992 or MetaCyc_GAK_1735_MONOMER

24. L-Tryptophan -tRNA(Trp) ligase (AMP-forming) (MNXR48617_i), EC 6.1.1.2
   H(+) + diphosphate(3-) + AMP + L-tryptophyl-tRNA(Trp) <-> ATP + tRNA(Trp) + L-tryptophan zwitterion  (intracellular)
   Genes: HMPREF0351_11284 or MetaCyc_GAK_1210_MONOMER

25. L-Tyrosine:tRNA(Tyr) ligase (AMP-forming) (MNXR39679_i), EC 6.1.1.1
   H(+) + diphosphate(3-) + AMP + L-tyrosyl-tRNA(Tyr) <-> ATP + L-tyrosine zwitterion + tRNA(Tyr)  (intracellular)
   Genes: HMPREF0351_10411 or MetaCyc_GAK_167_MONOMER

26. L-proline:tRNA(Pro) ligase (AMP-forming) (MNXR39691_i), EC 6.1.1.15
   H(+) + diphosphate(3-) + AMP + L-prolyl-tRNA(Pro) <-> L-proline + ATP + tRNA(Pro)  (intracellular)
   Genes: HMPREF0351_11679 or MetaCyc_GAK_752_MONOMER

27. 10-Formyltetrahydrofolate:L-methionyl-tRNA N-formyltransferase (MNXR55425_i), EC 2.1.2.9
   (6S)-5,6,7,8-tetrahydrofolate + N-formylmethionyl-tRNA(fMet) <-> 10-formyltetrahydrofolate(2-) + Met-tRNA(Met)  (intracellular)
   Genes: HMPREF0351_12568